Cardiolipin Biosynthesis CL(18:0/22:5(7Z,10Z,13Z,16Z,19Z)/20:4(5Z,8Z,11Z,14Z)/20:2(11Z,14Z)) (SMP0291028)

Organism: Mus musculus
Category: Metabolite Pathway / Metabolic

Reactions among these elements:
1. Dihydroxyacetone phosphate + NADH => Glycerol 3-phosphate + NAD; catalysed by Glycerol-3-phosphate dehydrogenase [NAD(+)], cytoplasmic (Gpd1)
2. LysoPA(18:0/0:0) + Clupanodonoyl-CoA => PA(18:0/22:5(7Z,10Z,13Z,16Z,19Z)) + Coenzyme A; catalysed by 1-Acyl-sn-glycerol-3-phosphate acyltransferase epsilon (Agpat5)
3. Cytidine triphosphate + PA(18:0/22:5(7Z,10Z,13Z,16Z,19Z)) => Pyrophosphate + CDP-DG(18:0/22:5(7Z,10Z,13Z,16Z,19Z)); catalysed by Phosphatidate cytidylyltransferase 2 (Cds2)
4. CDP-DG(18:0/22:5(7Z,10Z,13Z,16Z,19Z)) + Glycerol 3-phosphate => PGP(18:0/22:5(7Z,10Z,13Z,16Z,19Z)) + Cytidine monophosphate; catalysed by CDP-diacylglycerol--glycerol-3-phosphate 3-phosphatidyltransferase, mitochondrial (Pgs1)

Proteins:
Glycerol-3-phosphate dehydrogenase [NAD(+)], cytoplasmic (Gpd1, P13707); Glycerol-3-phosphate dehydrogenase [NAD(+)], cytoplasmic (Gpd1, Q5DTS5); 1-Acyl-sn-glycerol-3-phosphate acyltransferase epsilon (Agpat5, Q9D1E8); 1-acyl-sn-glycerol-3-phosphate acyltransferase epsilon (Agpat5, Q8CGN6); Phosphatidate cytidylyltransferase 2 (Cds2, Q99L43); Phosphatidate cytidylyltransferase 2 (Cds2, Q6NSU1); CDP-diacylglycerol--glycerol-3-phosphate 3-phosphatidyltransferase, mitochondrial (Pgs1, Q8BHF7); CDP-diacylglycerol--glycerol-3-phosphate 3-phosphatidyltransferase, mitochondrial (Pgs1, Q8R4R7); Phosphatidylglycerophosphatase and protein-tyrosine phosphatase 1 (Ptpmt1, Q66GT5); Phosphatidylglycerophosphatase and protein-tyrosine phosphatase 1 (Ptpmt1, Q9D622); Glycerol-3-phosphate acyltransferase; Cardiolipin synthase

Genes in the diagram:
Gpam, Crls1

Metabolites:
CDP-DG(18:0/22:5(7Z,10Z,13Z,16Z,19Z)); CDP-DG(20:4(5Z,8Z,11Z,14Z)/20:2(11Z,14Z)); Clupanodonoyl-CoA; Coenzyme A; Cytidine monophosphate; Cytidine triphosphate; Dihydroxyacetone phosphate; Glycerol 3-phosphate; Heptadecanoyl-CoA; Hydrogen Ion; LysoPA(18:0/0:0); NAD; NADH; PA(18:0/22:5(7Z,10Z,13Z,16Z,19Z)); PG(16:0/16:0); PGP(18:0/22:5(7Z,10Z,13Z,16Z,19Z)); Phosphate; Pyrophosphate; Water

Description:
Cardiolipin (CL) is an important component of the inner mitochondrial membrane where it constitutes about 20% of the total lipid composition. It is essential for the optimal function of numerous enzymes that are involved in mitochondrial energy metabolism (Wikipedia). Cardiolipin biosynthesis occurs mainly in the mitochondria, but there also exists an alternative synthesis route for CDP-diacylglycerol that takes place in the endoplasmic reticulum. This second route may supplement this pathway. All membrane-localized enzymes are coloured dark green in the image. First, dihydroxyacetone phosphate (or glycerone phosphate) from glycolysis is used by the cytosolic enzyme glycerol-3-phosphate dehydrogenase [NAD(+)] to synthesize sn-glycerol 3-phosphate. Second, the mitochondrial outer membrane enzyme glycerol-3-phosphate acyltransferase esterifies an acyl-group to the sn-1 position of sn-glycerol 3-phosphate to form 1-acyl-sn-glycerol 3-phosphate (lysophosphatidic acid or LPA). Third, the enzyme 1-acyl-sn-glycerol-3-phosphate acyltransferase converts LPA into phosphatidic acid (PA or 1,2-diacyl-sn-glycerol 3-phosphate) by esterifying an acyl-group to the sn-2 position of the glycerol backbone. PA is then transferred to the inner mitochondrial membrane to continue cardiolipin synthesis. Fourth, magnesium-dependent phosphatidate cytidylyltransferase catalyzes the conversion of PA into CDP-diacylglycerol. Fifth, CDP-diacylglycerol--glycerol-3-phosphate 3-phosphatidyltransferase synthesizes phosphatidylglycerophosphate (PGP). Sixth, phosphatidylglycerophosphatase and protein-tyrosine phosphatase dephosphorylates PGP to form phosphatidylglycerol (PG). Last, cardiolipin synthase catalyzes the synthesis of cardiolipin by transferring a phosphatidyl group from a second CDP-diacylglycerol to PG. It requires a divalent metal cation cofactor.

References:
PMID 3027100, PMID 3755721, PMID 3015943, PMID 1721057, PMID 16682971, PMID 16141072